Water-water cycle in an organism or community that the file does not name (part 16 of 36)
Subsystem of Model Exported from COBRA Toolbox (emilpaulitz/PCM), a genome-scale metabolic model of an organism or community that the file does not name. It holds 859 reactions and 61 genes.

373. photosystem II (PSII_h_EXP_39), EC 1.10.3.9
   2 H2O, water [chloroplast] + 4 H+, proton [chloroplast] + 4 Photon [chloroplast] + 2 Plastoquinone-9 [chloroplast] + 0.00585607 prot_G00178 [chloroplast] + 0.00847227 prot_G00239 [chloroplast] + 0.0043989 prot_G00309 [chloroplast] + 0.00851752 prot_G00338 [chloroplast] + 0.00354605 prot_G00453 [chloroplast] + 0.00411388 prot_G00557 [chloroplast] + 0.00334461 prot_G00950 [chloroplast] + 0.00721216 prot_G01160 [chloroplast] + 0.0106338 prot_G01351 [chloroplast] + 0.0033811 prot_G01628 [chloroplast] + 0.0118793 prot_G01629 [chloroplast] + 0.0170967 prot_G01684 [chloroplast] + 0.0254697 prot_G01688 [chloroplast] + 0.0144323 prot_P56761 [chloroplast] + 0.00342562 prot_P56779 [chloroplast] + 0.00150243 prot_P56781 [chloroplast] + 0.0025454 prot_P56782 [chloroplast] + 0.00239724 prot_P56790 [chloroplast] + 0.00163125 prot_P60129 [chloroplast] + 0.00139477 prot_P61839 [chloroplast] + 0.00161446 prot_P62095 [chloroplast] + 0.00152104 prot_P62100 [chloroplast] + 0.00138054 prot_P62109 [chloroplast] + 0.00172321 prot_P62113 [chloroplast] -> O2, oxygen [chloroplast] + 4 H+, proton [thylakoidLumen] + 2 Plastoquinol-9 [chloroplast]
   Genes: ATZin9_CG10200 and ATZin9_CG10790 and ATZin9_CG10870 and ATZin9_CG11140 and AtCg00070 and AtCg00080 and AtCg00220 and AtCg00270 and AtCg00300 and AtCg00550 and AtCg00560 and AtCg00570 and AtCg00580 and AtCg00690 and AtCg00700 and ATZin9_1G15510 and ATZin9_1G42340 and ATZin9_1G59980 and ATZin9_1G70640 and ATZin9_2G15290 and ATZin9_2G30920 and ATZin9_3G30300 and ATZin9_4G28790 and ATZin9_5G64690

374. photosystem II (PSII_h_EXP_390), EC 1.10.3.9
   2 H2O, water [chloroplast] + 4 H+, proton [chloroplast] + 4 Photon [chloroplast] + 2 Plastoquinone-9 [chloroplast] + 0.00585607 prot_G00178 [chloroplast] + 0.00847227 prot_G00239 [chloroplast] + 0.0043989 prot_G00309 [chloroplast] + 0.00851752 prot_G00338 [chloroplast] + 0.00354605 prot_G00453 [chloroplast] + 0.00411388 prot_G00557 [chloroplast] + 0.00334461 prot_G00950 [chloroplast] + 0.00747528 prot_G00967 [chloroplast] + 0.0106338 prot_G01351 [chloroplast] + 0.0230915 prot_G01582 [chloroplast] + 0.0118793 prot_G01653 [chloroplast] + 0.0033811 prot_G01680 [chloroplast] + 0.0170967 prot_G01689 [chloroplast] + 0.0144323 prot_P56761 [chloroplast] + 0.00342562 prot_P56779 [chloroplast] + 0.00150243 prot_P56781 [chloroplast] + 0.0025454 prot_P56782 [chloroplast] + 0.00239724 prot_P56790 [chloroplast] + 0.00163125 prot_P60129 [chloroplast] + 0.00139477 prot_P61839 [chloroplast] + 0.00161446 prot_P62095 [chloroplast] + 0.00152104 prot_P62100 [chloroplast] + 0.00138054 prot_P62109 [chloroplast] + 0.00172321 prot_P62113 [chloroplast] -> O2, oxygen [chloroplast] + 4 H+, proton [thylakoidLumen] + 2 Plastoquinol-9 [chloroplast]
   Genes: ATZin9_CG10040 and ATZin9_CG10320 and ATZin9_CG10440 and ATZin9_CG10550 and AtCg00070 and AtCg00080 and AtCg00220 and AtCg00270 and AtCg00300 and AtCg00550 and AtCg00560 and AtCg00570 and AtCg00580 and AtCg00690 and AtCg00700 and ATZin9_1G15510 and ATZin9_1G42340 and ATZin9_1G59980 and ATZin9_1G70640 and ATZin9_2G15290 and ATZin9_2G30920 and ATZin9_3G30300 and ATZin9_4G14790 and ATZin9_5G64690

375. photosystem II (PSII_h_EXP_391), EC 1.10.3.9
   2 H2O, water [chloroplast] + 4 H+, proton [chloroplast] + 4 Photon [chloroplast] + 2 Plastoquinone-9 [chloroplast] + 0.00585607 prot_G00178 [chloroplast] + 0.00847227 prot_G00239 [chloroplast] + 0.0043989 prot_G00309 [chloroplast] + 0.00851752 prot_G00338 [chloroplast] + 0.00354605 prot_G00453 [chloroplast] + 0.00411388 prot_G00557 [chloroplast] + 0.00334461 prot_G00950 [chloroplast] + 0.00747528 prot_G00967 [chloroplast] + 0.0106338 prot_G01351 [chloroplast] + 0.0170967 prot_G01575 [chloroplast] + 0.0118793 prot_G01653 [chloroplast] + 0.0033811 prot_G01680 [chloroplast] + 0.0254697 prot_G01688 [chloroplast] + 0.0144323 prot_P56761 [chloroplast] + 0.00342562 prot_P56779 [chloroplast] + 0.00150243 prot_P56781 [chloroplast] + 0.0025454 prot_P56782 [chloroplast] + 0.00239724 prot_P56790 [chloroplast] + 0.00163125 prot_P60129 [chloroplast] + 0.00139477 prot_P61839 [chloroplast] + 0.00161446 prot_P62095 [chloroplast] + 0.00152104 prot_P62100 [chloroplast] + 0.00138054 prot_P62109 [chloroplast] + 0.00172321 prot_P62113 [chloroplast] -> O2, oxygen [chloroplast] + 4 H+, proton [thylakoidLumen] + 2 Plastoquinol-9 [chloroplast]
   Genes: ATZin9_CG10040 and ATZin9_CG10200 and ATZin9_CG10540 and ATZin9_CG10550 and AtCg00070 and AtCg00080 and AtCg00220 and AtCg00270 and AtCg00300 and AtCg00550 and AtCg00560 and AtCg00570 and AtCg00580 and AtCg00690 and AtCg00700 and ATZin9_1G15510 and ATZin9_1G42340 and ATZin9_1G59980 and ATZin9_1G70640 and ATZin9_2G15290 and ATZin9_2G30920 and ATZin9_3G30300 and ATZin9_4G14790 and ATZin9_5G64690

376. photosystem II (PSII_h_EXP_392), EC 1.10.3.9
   2 H2O, water [chloroplast] + 4 H+, proton [chloroplast] + 4 Photon [chloroplast] + 2 Plastoquinone-9 [chloroplast] + 0.00585607 prot_G00178 [chloroplast] + 0.00847227 prot_G00239 [chloroplast] + 0.0043989 prot_G00309 [chloroplast] + 0.00851752 prot_G00338 [chloroplast] + 0.00354605 prot_G00453 [chloroplast] + 0.00411388 prot_G00557 [chloroplast] + 0.00334461 prot_G00950 [chloroplast] + 0.00747528 prot_G00967 [chloroplast] + 0.0106338 prot_G01351 [chloroplast] + 0.0230915 prot_G01582 [chloroplast] + 0.0118793 prot_G01598 [chloroplast] + 0.0033811 prot_G01668 [chloroplast] + 0.0170967 prot_G01689 [chloroplast] + 0.0144323 prot_P56761 [chloroplast] + 0.00342562 prot_P56779 [chloroplast] + 0.00150243 prot_P56781 [chloroplast] + 0.0025454 prot_P56782 [chloroplast] + 0.00239724 prot_P56790 [chloroplast] + 0.00163125 prot_P60129 [chloroplast] + 0.00139477 prot_P61839 [chloroplast] + 0.00161446 prot_P62095 [chloroplast] + 0.00152104 prot_P62100 [chloroplast] + 0.00138054 prot_P62109 [chloroplast] + 0.00172321 prot_P62113 [chloroplast] -> O2, oxygen [chloroplast] + 4 H+, proton [thylakoidLumen] + 2 Plastoquinol-9 [chloroplast]
   Genes: ATZin9_CG10140 and ATZin9_CG10320 and ATZin9_CG10330 and ATZin9_CG10440 and AtCg00070 and AtCg00080 and AtCg00220 and AtCg00270 and AtCg00300 and AtCg00550 and AtCg00560 and AtCg00570 and AtCg00580 and AtCg00690 and AtCg00700 and ATZin9_1G15510 and ATZin9_1G42340 and ATZin9_1G59980 and ATZin9_1G70640 and ATZin9_2G15290 and ATZin9_2G30920 and ATZin9_3G30300 and ATZin9_4G14790 and ATZin9_5G64690

377. photosystem II (PSII_h_EXP_393), EC 1.10.3.9
   2 H2O, water [chloroplast] + 4 H+, proton [chloroplast] + 4 Photon [chloroplast] + 2 Plastoquinone-9 [chloroplast] + 0.00585607 prot_G00178 [chloroplast] + 0.00847227 prot_G00239 [chloroplast] + 0.0043989 prot_G00309 [chloroplast] + 0.00851752 prot_G00338 [chloroplast] + 0.00354605 prot_G00453 [chloroplast] + 0.00411388 prot_G00557 [chloroplast] + 0.00334461 prot_G00950 [chloroplast] + 0.00747528 prot_G00967 [chloroplast] + 0.0106338 prot_G01351 [chloroplast] + 0.0170967 prot_G01575 [chloroplast] + 0.0118793 prot_G01598 [chloroplast] + 0.0033811 prot_G01668 [chloroplast] + 0.0254697 prot_G01688 [chloroplast] + 0.0144323 prot_P56761 [chloroplast] + 0.00342562 prot_P56779 [chloroplast] + 0.00150243 prot_P56781 [chloroplast] + 0.0025454 prot_P56782 [chloroplast] + 0.00239724 prot_P56790 [chloroplast] + 0.00163125 prot_P60129 [chloroplast] + 0.00139477 prot_P61839 [chloroplast] + 0.00161446 prot_P62095 [chloroplast] + 0.00152104 prot_P62100 [chloroplast] + 0.00138054 prot_P62109 [chloroplast] + 0.00172321 prot_P62113 [chloroplast] -> O2, oxygen [chloroplast] + 4 H+, proton [thylakoidLumen] + 2 Plastoquinol-9 [chloroplast]
   Genes: ATZin9_CG10140 and ATZin9_CG10200 and ATZin9_CG10330 and ATZin9_CG10540 and AtCg00070 and AtCg00080 and AtCg00220 and AtCg00270 and AtCg00300 and AtCg00550 and AtCg00560 and AtCg00570 and AtCg00580 and AtCg00690 and AtCg00700 and ATZin9_1G15510 and ATZin9_1G42340 and ATZin9_1G59980 and ATZin9_1G70640 and ATZin9_2G15290 and ATZin9_2G30920 and ATZin9_3G30300 and ATZin9_4G14790 and ATZin9_5G64690

378. photosystem II (PSII_h_EXP_394), EC 1.10.3.9
   2 H2O, water [chloroplast] + 4 H+, proton [chloroplast] + 4 Photon [chloroplast] + 2 Plastoquinone-9 [chloroplast] + 0.00585607 prot_G00178 [chloroplast] + 0.00847227 prot_G00239 [chloroplast] + 0.0043989 prot_G00309 [chloroplast] + 0.00851752 prot_G00338 [chloroplast] + 0.00354605 prot_G00453 [chloroplast] + 0.00411388 prot_G00557 [chloroplast] + 0.00334461 prot_G00950 [chloroplast] + 0.00747528 prot_G00967 [chloroplast] + 0.0106338 prot_G01351 [chloroplast] + 0.0118793 prot_G01598 [chloroplast] + 0.0033811 prot_G01680 [chloroplast] + 0.0254697 prot_G01688 [chloroplast] + 0.0170967 prot_G01689 [chloroplast] + 0.0144323 prot_P56761 [chloroplast] + 0.00342562 prot_P56779 [chloroplast] + 0.00150243 prot_P56781 [chloroplast] + 0.0025454 prot_P56782 [chloroplast] + 0.00239724 prot_P56790 [chloroplast] + 0.00163125 prot_P60129 [chloroplast] + 0.00139477 prot_P61839 [chloroplast] + 0.00161446 prot_P62095 [chloroplast] + 0.00152104 prot_P62100 [chloroplast] + 0.00138054 prot_P62109 [chloroplast] + 0.00172321 prot_P62113 [chloroplast] -> O2, oxygen [chloroplast] + 4 H+, proton [thylakoidLumen] + 2 Plastoquinol-9 [chloroplast]
   Genes: ATZin9_CG10140 and ATZin9_CG10200 and ATZin9_CG10320 and ATZin9_CG10550 and AtCg00070 and AtCg00080 and AtCg00220 and AtCg00270 and AtCg00300 and AtCg00550 and AtCg00560 and AtCg00570 and AtCg00580 and AtCg00690 and AtCg00700 and ATZin9_1G15510 and ATZin9_1G42340 and ATZin9_1G59980 and ATZin9_1G70640 and ATZin9_2G15290 and ATZin9_2G30920 and ATZin9_3G30300 and ATZin9_4G14790 and ATZin9_5G64690

379. photosystem II (PSII_h_EXP_395), EC 1.10.3.9
   2 H2O, water [chloroplast] + 4 H+, proton [chloroplast] + 4 Photon [chloroplast] + 2 Plastoquinone-9 [chloroplast] + 0.00585607 prot_G00178 [chloroplast] + 0.00847227 prot_G00239 [chloroplast] + 0.0043989 prot_G00309 [chloroplast] + 0.00851752 prot_G00338 [chloroplast] + 0.00354605 prot_G00453 [chloroplast] + 0.00411388 prot_G00557 [chloroplast] + 0.00334461 prot_G00950 [chloroplast] + 0.00747528 prot_G00967 [chloroplast] + 0.0106338 prot_G01351 [chloroplast] + 0.0230915 prot_G01582 [chloroplast] + 0.0118793 prot_G01653 [chloroplast] + 0.0033811 prot_G01668 [chloroplast] + 0.0170967 prot_G01689 [chloroplast] + 0.0144323 prot_P56761 [chloroplast] + 0.00342562 prot_P56779 [chloroplast] + 0.00150243 prot_P56781 [chloroplast] + 0.0025454 prot_P56782 [chloroplast] + 0.00239724 prot_P56790 [chloroplast] + 0.00163125 prot_P60129 [chloroplast] + 0.00139477 prot_P61839 [chloroplast] + 0.00161446 prot_P62095 [chloroplast] + 0.00152104 prot_P62100 [chloroplast] + 0.00138054 prot_P62109 [chloroplast] + 0.00172321 prot_P62113 [chloroplast] -> O2, oxygen [chloroplast] + 4 H+, proton [thylakoidLumen] + 2 Plastoquinol-9 [chloroplast]
   Genes: ATZin9_CG10040 and ATZin9_CG10320 and ATZin9_CG10330 and ATZin9_CG10440 and AtCg00070 and AtCg00080 and AtCg00220 and AtCg00270 and AtCg00300 and AtCg00550 and AtCg00560 and AtCg00570 and AtCg00580 and AtCg00690 and AtCg00700 and ATZin9_1G15510 and ATZin9_1G42340 and ATZin9_1G59980 and ATZin9_1G70640 and ATZin9_2G15290 and ATZin9_2G30920 and ATZin9_3G30300 and ATZin9_4G14790 and ATZin9_5G64690

380. photosystem II (PSII_h_EXP_396), EC 1.10.3.9
   2 H2O, water [chloroplast] + 4 H+, proton [chloroplast] + 4 Photon [chloroplast] + 2 Plastoquinone-9 [chloroplast] + 0.00585607 prot_G00178 [chloroplast] + 0.00847227 prot_G00239 [chloroplast] + 0.0043989 prot_G00309 [chloroplast] + 0.00851752 prot_G00338 [chloroplast] + 0.00354605 prot_G00453 [chloroplast] + 0.00411388 prot_G00557 [chloroplast] + 0.00334461 prot_G00950 [chloroplast] + 0.00747528 prot_G00967 [chloroplast] + 0.0106338 prot_G01351 [chloroplast] + 0.0170967 prot_G01575 [chloroplast] + 0.0118793 prot_G01653 [chloroplast] + 0.0033811 prot_G01668 [chloroplast] + 0.0254697 prot_G01688 [chloroplast] + 0.0144323 prot_P56761 [chloroplast] + 0.00342562 prot_P56779 [chloroplast] + 0.00150243 prot_P56781 [chloroplast] + 0.0025454 prot_P56782 [chloroplast] + 0.00239724 prot_P56790 [chloroplast] + 0.00163125 prot_P60129 [chloroplast] + 0.00139477 prot_P61839 [chloroplast] + 0.00161446 prot_P62095 [chloroplast] + 0.00152104 prot_P62100 [chloroplast] + 0.00138054 prot_P62109 [chloroplast] + 0.00172321 prot_P62113 [chloroplast] -> O2, oxygen [chloroplast] + 4 H+, proton [thylakoidLumen] + 2 Plastoquinol-9 [chloroplast]
   Genes: ATZin9_CG10040 and ATZin9_CG10200 and ATZin9_CG10330 and ATZin9_CG10540 and AtCg00070 and AtCg00080 and AtCg00220 and AtCg00270 and AtCg00300 and AtCg00550 and AtCg00560 and AtCg00570 and AtCg00580 and AtCg00690 and AtCg00700 and ATZin9_1G15510 and ATZin9_1G42340 and ATZin9_1G59980 and ATZin9_1G70640 and ATZin9_2G15290 and ATZin9_2G30920 and ATZin9_3G30300 and ATZin9_4G14790 and ATZin9_5G64690

381. photosystem II (PSII_h_EXP_397), EC 1.10.3.9
   2 H2O, water [chloroplast] + 4 H+, proton [chloroplast] + 4 Photon [chloroplast] + 2 Plastoquinone-9 [chloroplast] + 0.00585607 prot_G00178 [chloroplast] + 0.00847227 prot_G00239 [chloroplast] + 0.0043989 prot_G00309 [chloroplast] + 0.00851752 prot_G00338 [chloroplast] + 0.00354605 prot_G00453 [chloroplast] + 0.00411388 prot_G00557 [chloroplast] + 0.00334461 prot_G00950 [chloroplast] + 0.00747528 prot_G00967 [chloroplast] + 0.0106338 prot_G01351 [chloroplast] + 0.0118793 prot_G01653 [chloroplast] + 0.0033811 prot_G01680 [chloroplast] + 0.0254697 prot_G01688 [chloroplast] + 0.0170967 prot_G01689 [chloroplast] + 0.0144323 prot_P56761 [chloroplast] + 0.00342562 prot_P56779 [chloroplast] + 0.00150243 prot_P56781 [chloroplast] + 0.0025454 prot_P56782 [chloroplast] + 0.00239724 prot_P56790 [chloroplast] + 0.00163125 prot_P60129 [chloroplast] + 0.00139477 prot_P61839 [chloroplast] + 0.00161446 prot_P62095 [chloroplast] + 0.00152104 prot_P62100 [chloroplast] + 0.00138054 prot_P62109 [chloroplast] + 0.00172321 prot_P62113 [chloroplast] -> O2, oxygen [chloroplast] + 4 H+, proton [thylakoidLumen] + 2 Plastoquinol-9 [chloroplast]
   Genes: ATZin9_CG10040 and ATZin9_CG10200 and ATZin9_CG10320 and ATZin9_CG10550 and AtCg00070 and AtCg00080 and AtCg00220 and AtCg00270 and AtCg00300 and AtCg00550 and AtCg00560 and AtCg00570 and AtCg00580 and AtCg00690 and AtCg00700 and ATZin9_1G15510 and ATZin9_1G42340 and ATZin9_1G59980 and ATZin9_1G70640 and ATZin9_2G15290 and ATZin9_2G30920 and ATZin9_3G30300 and ATZin9_4G14790 and ATZin9_5G64690

382. photosystem II (PSII_h_EXP_398), EC 1.10.3.9
   2 H2O, water [chloroplast] + 4 H+, proton [chloroplast] + 4 Photon [chloroplast] + 2 Plastoquinone-9 [chloroplast] + 0.00585607 prot_G00178 [chloroplast] + 0.00847227 prot_G00239 [chloroplast] + 0.0043989 prot_G00309 [chloroplast] + 0.00851752 prot_G00338 [chloroplast] + 0.00354605 prot_G00453 [chloroplast] + 0.00411388 prot_G00557 [chloroplast] + 0.00334461 prot_G00950 [chloroplast] + 0.00747528 prot_G00967 [chloroplast] + 0.0106338 prot_G01351 [chloroplast] + 0.0118793 prot_G01598 [chloroplast] + 0.0033811 prot_G01668 [chloroplast] + 0.0254697 prot_G01688 [chloroplast] + 0.0170967 prot_G01689 [chloroplast] + 0.0144323 prot_P56761 [chloroplast] + 0.00342562 prot_P56779 [chloroplast] + 0.00150243 prot_P56781 [chloroplast] + 0.0025454 prot_P56782 [chloroplast] + 0.00239724 prot_P56790 [chloroplast] + 0.00163125 prot_P60129 [chloroplast] + 0.00139477 prot_P61839 [chloroplast] + 0.00161446 prot_P62095 [chloroplast] + 0.00152104 prot_P62100 [chloroplast] + 0.00138054 prot_P62109 [chloroplast] + 0.00172321 prot_P62113 [chloroplast] -> O2, oxygen [chloroplast] + 4 H+, proton [thylakoidLumen] + 2 Plastoquinol-9 [chloroplast]
   Genes: ATZin9_CG10140 and ATZin9_CG10200 and ATZin9_CG10320 and ATZin9_CG10330 and AtCg00070 and AtCg00080 and AtCg00220 and AtCg00270 and AtCg00300 and AtCg00550 and AtCg00560 and AtCg00570 and AtCg00580 and AtCg00690 and AtCg00700 and ATZin9_1G15510 and ATZin9_1G42340 and ATZin9_1G59980 and ATZin9_1G70640 and ATZin9_2G15290 and ATZin9_2G30920 and ATZin9_3G30300 and ATZin9_4G14790 and ATZin9_5G64690

383. photosystem II (PSII_h_EXP_399), EC 1.10.3.9
   2 H2O, water [chloroplast] + 4 H+, proton [chloroplast] + 4 Photon [chloroplast] + 2 Plastoquinone-9 [chloroplast] + 0.00585607 prot_G00178 [chloroplast] + 0.00847227 prot_G00239 [chloroplast] + 0.0043989 prot_G00309 [chloroplast] + 0.00851752 prot_G00338 [chloroplast] + 0.00354605 prot_G00453 [chloroplast] + 0.00411388 prot_G00557 [chloroplast] + 0.00334461 prot_G00950 [chloroplast] + 0.00747528 prot_G00967 [chloroplast] + 0.0106338 prot_G01351 [chloroplast] + 0.0118793 prot_G01653 [chloroplast] + 0.0033811 prot_G01668 [chloroplast] + 0.0254697 prot_G01688 [chloroplast] + 0.0170967 prot_G01689 [chloroplast] + 0.0144323 prot_P56761 [chloroplast] + 0.00342562 prot_P56779 [chloroplast] + 0.00150243 prot_P56781 [chloroplast] + 0.0025454 prot_P56782 [chloroplast] + 0.00239724 prot_P56790 [chloroplast] + 0.00163125 prot_P60129 [chloroplast] + 0.00139477 prot_P61839 [chloroplast] + 0.00161446 prot_P62095 [chloroplast] + 0.00152104 prot_P62100 [chloroplast] + 0.00138054 prot_P62109 [chloroplast] + 0.00172321 prot_P62113 [chloroplast] -> O2, oxygen [chloroplast] + 4 H+, proton [thylakoidLumen] + 2 Plastoquinol-9 [chloroplast]
   Genes: ATZin9_CG10040 and ATZin9_CG10200 and ATZin9_CG10320 and ATZin9_CG10330 and AtCg00070 and AtCg00080 and AtCg00220 and AtCg00270 and AtCg00300 and AtCg00550 and AtCg00560 and AtCg00570 and AtCg00580 and AtCg00690 and AtCg00700 and ATZin9_1G15510 and ATZin9_1G42340 and ATZin9_1G59980 and ATZin9_1G70640 and ATZin9_2G15290 and ATZin9_2G30920 and ATZin9_3G30300 and ATZin9_4G14790 and ATZin9_5G64690

384. photosystem II (PSII_h_EXP_4), EC 1.10.3.9
   2 H2O, water [chloroplast] + 4 H+, proton [chloroplast] + 4 Photon [chloroplast] + 2 Plastoquinone-9 [chloroplast] + 0.00585607 prot_G00178 [chloroplast] + 0.00847227 prot_G00239 [chloroplast] + 0.0043989 prot_G00309 [chloroplast] + 0.00851752 prot_G00338 [chloroplast] + 0.00354605 prot_G00453 [chloroplast] + 0.00411388 prot_G00557 [chloroplast] + 0.00334461 prot_G00950 [chloroplast] + 0.00721216 prot_G01160 [chloroplast] + 0.0106338 prot_G01351 [chloroplast] + 0.0230915 prot_G01582 [chloroplast] + 0.0033811 prot_G01628 [chloroplast] + 0.0118793 prot_G01629 [chloroplast] + 0.0170967 prot_G01652 [chloroplast] + 0.0144323 prot_P56761 [chloroplast] + 0.00342562 prot_P56779 [chloroplast] + 0.00150243 prot_P56781 [chloroplast] + 0.0025454 prot_P56782 [chloroplast] + 0.00239724 prot_P56790 [chloroplast] + 0.00163125 prot_P60129 [chloroplast] + 0.00139477 prot_P61839 [chloroplast] + 0.00161446 prot_P62095 [chloroplast] + 0.00152104 prot_P62100 [chloroplast] + 0.00138054 prot_P62109 [chloroplast] + 0.00172321 prot_P62113 [chloroplast] -> O2, oxygen [chloroplast] + 4 H+, proton [thylakoidLumen] + 2 Plastoquinol-9 [chloroplast]
   Genes: ATZin9_CG10440 and ATZin9_CG10870 and ATZin9_CG10930 and ATZin9_CG11140 and AtCg00070 and AtCg00080 and AtCg00220 and AtCg00270 and AtCg00300 and AtCg00550 and AtCg00560 and AtCg00570 and AtCg00580 and AtCg00690 and AtCg00700 and ATZin9_1G15510 and ATZin9_1G42340 and ATZin9_1G59980 and ATZin9_1G70640 and ATZin9_2G15290 and ATZin9_2G30920 and ATZin9_3G30300 and ATZin9_4G28790 and ATZin9_5G64690

385. photosystem II (PSII_h_EXP_40), EC 1.10.3.9
   2 H2O, water [chloroplast] + 4 H+, proton [chloroplast] + 4 Photon [chloroplast] + 2 Plastoquinone-9 [chloroplast] + 0.00585607 prot_G00178 [chloroplast] + 0.00847227 prot_G00239 [chloroplast] + 0.0043989 prot_G00309 [chloroplast] + 0.00851752 prot_G00338 [chloroplast] + 0.00354605 prot_G00453 [chloroplast] + 0.00411388 prot_G00557 [chloroplast] + 0.00334461 prot_G00950 [chloroplast] + 0.00721216 prot_G01160 [chloroplast] + 0.0106338 prot_G01351 [chloroplast] + 0.0230915 prot_G01582 [chloroplast] + 0.0118793 prot_G01629 [chloroplast] + 0.0170967 prot_G01663 [chloroplast] + 0.0033811 prot_G01680 [chloroplast] + 0.0144323 prot_P56761 [chloroplast] + 0.00342562 prot_P56779 [chloroplast] + 0.00150243 prot_P56781 [chloroplast] + 0.0025454 prot_P56782 [chloroplast] + 0.00239724 prot_P56790 [chloroplast] + 0.00163125 prot_P60129 [chloroplast] + 0.00139477 prot_P61839 [chloroplast] + 0.00161446 prot_P62095 [chloroplast] + 0.00152104 prot_P62100 [chloroplast] + 0.00138054 prot_P62109 [chloroplast] + 0.00172321 prot_P62113 [chloroplast] -> O2, oxygen [chloroplast] + 4 H+, proton [thylakoidLumen] + 2 Plastoquinol-9 [chloroplast]
   Genes: ATZin9_CG10440 and ATZin9_CG10550 and ATZin9_CG10860 and ATZin9_CG11140 and AtCg00070 and AtCg00080 and AtCg00220 and AtCg00270 and AtCg00300 and AtCg00550 and AtCg00560 and AtCg00570 and AtCg00580 and AtCg00690 and AtCg00700 and ATZin9_1G15510 and ATZin9_1G42340 and ATZin9_1G59980 and ATZin9_1G70640 and ATZin9_2G15290 and ATZin9_2G30920 and ATZin9_3G30300 and ATZin9_4G28790 and ATZin9_5G64690

386. photosystem II (PSII_h_EXP_400), EC 1.10.3.9
   2 H2O, water [chloroplast] + 4 H+, proton [chloroplast] + 4 Photon [chloroplast] + 2 Plastoquinone-9 [chloroplast] + 0.00585607 prot_G00178 [chloroplast] + 0.00847227 prot_G00239 [chloroplast] + 0.0043989 prot_G00309 [chloroplast] + 0.00851752 prot_G00338 [chloroplast] + 0.00354605 prot_G00453 [chloroplast] + 0.00411388 prot_G00557 [chloroplast] + 0.0105954 prot_G00719 [chloroplast] + 0.00334461 prot_G00950 [chloroplast] + 0.00721216 prot_G01160 [chloroplast] + 0.0230915 prot_G01582 [chloroplast] + 0.0118793 prot_G01639 [chloroplast] + 0.0170967 prot_G01652 [chloroplast] + 0.0033811 prot_G01681 [chloroplast] + 0.0144323 prot_P56761 [chloroplast] + 0.00342562 prot_P56779 [chloroplast] + 0.00150243 prot_P56781 [chloroplast] + 0.0025454 prot_P56782 [chloroplast] + 0.00239724 prot_P56790 [chloroplast] + 0.00163125 prot_P60129 [chloroplast] + 0.00139477 prot_P61839 [chloroplast] + 0.00161446 prot_P62095 [chloroplast] + 0.00152104 prot_P62100 [chloroplast] + 0.00138054 prot_P62109 [chloroplast] + 0.00172321 prot_P62113 [chloroplast] -> O2, oxygen [chloroplast] + 4 H+, proton [thylakoidLumen] + 2 Plastoquinol-9 [chloroplast]
   Genes: ATZin9_CG10440 and ATZin9_CG10930 and ATZin9_CG10940 and ATZin9_CG11200 and AtCg00070 and AtCg00080 and AtCg00220 and AtCg00270 and AtCg00300 and AtCg00550 and AtCg00560 and AtCg00570 and AtCg00580 and AtCg00690 and AtCg00700 and ATZin9_1G15510 and ATZin9_1G42340 and ATZin9_1G59980 and ATZin9_1G70640 and ATZin9_2G15290 and ATZin9_2G30920 and ATZin9_3G30300 and ATZin9_3G46220 and ATZin9_4G28790

387. photosystem II (PSII_h_EXP_401), EC 1.10.3.9
   2 H2O, water [chloroplast] + 4 H+, proton [chloroplast] + 4 Photon [chloroplast] + 2 Plastoquinone-9 [chloroplast] + 0.00585607 prot_G00178 [chloroplast] + 0.00847227 prot_G00239 [chloroplast] + 0.0043989 prot_G00309 [chloroplast] + 0.00851752 prot_G00338 [chloroplast] + 0.00354605 prot_G00453 [chloroplast] + 0.00411388 prot_G00557 [chloroplast] + 0.0105954 prot_G00719 [chloroplast] + 0.00334461 prot_G00950 [chloroplast] + 0.00721216 prot_G01160 [chloroplast] + 0.0230915 prot_G01582 [chloroplast] + 0.0118793 prot_G01629 [chloroplast] + 0.0170967 prot_G01652 [chloroplast] + 0.0033811 prot_G01681 [chloroplast] + 0.0144323 prot_P56761 [chloroplast] + 0.00342562 prot_P56779 [chloroplast] + 0.00150243 prot_P56781 [chloroplast] + 0.0025454 prot_P56782 [chloroplast] + 0.00239724 prot_P56790 [chloroplast] + 0.00163125 prot_P60129 [chloroplast] + 0.00139477 prot_P61839 [chloroplast] + 0.00161446 prot_P62095 [chloroplast] + 0.00152104 prot_P62100 [chloroplast] + 0.00138054 prot_P62109 [chloroplast] + 0.00172321 prot_P62113 [chloroplast] -> O2, oxygen [chloroplast] + 4 H+, proton [thylakoidLumen] + 2 Plastoquinol-9 [chloroplast]
   Genes: ATZin9_CG10440 and ATZin9_CG10930 and ATZin9_CG10940 and ATZin9_CG11140 and AtCg00070 and AtCg00080 and AtCg00220 and AtCg00270 and AtCg00300 and AtCg00550 and AtCg00560 and AtCg00570 and AtCg00580 and AtCg00690 and AtCg00700 and ATZin9_1G15510 and ATZin9_1G42340 and ATZin9_1G59980 and ATZin9_1G70640 and ATZin9_2G15290 and ATZin9_2G30920 and ATZin9_3G30300 and ATZin9_3G46220 and ATZin9_4G28790

388. photosystem II (PSII_h_EXP_402), EC 1.10.3.9
   2 H2O, water [chloroplast] + 4 H+, proton [chloroplast] + 4 Photon [chloroplast] + 2 Plastoquinone-9 [chloroplast] + 0.00585607 prot_G00178 [chloroplast] + 0.00847227 prot_G00239 [chloroplast] + 0.0043989 prot_G00309 [chloroplast] + 0.00851752 prot_G00338 [chloroplast] + 0.00354605 prot_G00453 [chloroplast] + 0.00411388 prot_G00557 [chloroplast] + 0.0105954 prot_G00719 [chloroplast] + 0.00334461 prot_G00950 [chloroplast] + 0.00721216 prot_G01160 [chloroplast] + 0.0230915 prot_G01582 [chloroplast] + 0.0033811 prot_G01628 [chloroplast] + 0.0118793 prot_G01639 [chloroplast] + 0.0170967 prot_G01652 [chloroplast] + 0.0144323 prot_P56761 [chloroplast] + 0.00342562 prot_P56779 [chloroplast] + 0.00150243 prot_P56781 [chloroplast] + 0.0025454 prot_P56782 [chloroplast] + 0.00239724 prot_P56790 [chloroplast] + 0.00163125 prot_P60129 [chloroplast] + 0.00139477 prot_P61839 [chloroplast] + 0.00161446 prot_P62095 [chloroplast] + 0.00152104 prot_P62100 [chloroplast] + 0.00138054 prot_P62109 [chloroplast] + 0.00172321 prot_P62113 [chloroplast] -> O2, oxygen [chloroplast] + 4 H+, proton [thylakoidLumen] + 2 Plastoquinol-9 [chloroplast]
   Genes: ATZin9_CG10440 and ATZin9_CG10870 and ATZin9_CG10930 and ATZin9_CG11200 and AtCg00070 and AtCg00080 and AtCg00220 and AtCg00270 and AtCg00300 and AtCg00550 and AtCg00560 and AtCg00570 and AtCg00580 and AtCg00690 and AtCg00700 and ATZin9_1G15510 and ATZin9_1G42340 and ATZin9_1G59980 and ATZin9_1G70640 and ATZin9_2G15290 and ATZin9_2G30920 and ATZin9_3G30300 and ATZin9_3G46220 and ATZin9_4G28790

389. photosystem II (PSII_h_EXP_403), EC 1.10.3.9
   2 H2O, water [chloroplast] + 4 H+, proton [chloroplast] + 4 Photon [chloroplast] + 2 Plastoquinone-9 [chloroplast] + 0.00585607 prot_G00178 [chloroplast] + 0.00847227 prot_G00239 [chloroplast] + 0.0043989 prot_G00309 [chloroplast] + 0.00851752 prot_G00338 [chloroplast] + 0.00354605 prot_G00453 [chloroplast] + 0.00411388 prot_G00557 [chloroplast] + 0.0105954 prot_G00719 [chloroplast] + 0.00334461 prot_G00950 [chloroplast] + 0.00721216 prot_G01160 [chloroplast] + 0.0230915 prot_G01582 [chloroplast] + 0.0118793 prot_G01639 [chloroplast] + 0.0170967 prot_G01663 [chloroplast] + 0.0033811 prot_G01681 [chloroplast] + 0.0144323 prot_P56761 [chloroplast] + 0.00342562 prot_P56779 [chloroplast] + 0.00150243 prot_P56781 [chloroplast] + 0.0025454 prot_P56782 [chloroplast] + 0.00239724 prot_P56790 [chloroplast] + 0.00163125 prot_P60129 [chloroplast] + 0.00139477 prot_P61839 [chloroplast] + 0.00161446 prot_P62095 [chloroplast] + 0.00152104 prot_P62100 [chloroplast] + 0.00138054 prot_P62109 [chloroplast] + 0.00172321 prot_P62113 [chloroplast] -> O2, oxygen [chloroplast] + 4 H+, proton [thylakoidLumen] + 2 Plastoquinol-9 [chloroplast]
   Genes: ATZin9_CG10440 and ATZin9_CG10860 and ATZin9_CG10940 and ATZin9_CG11200 and AtCg00070 and AtCg00080 and AtCg00220 and AtCg00270 and AtCg00300 and AtCg00550 and AtCg00560 and AtCg00570 and AtCg00580 and AtCg00690 and AtCg00700 and ATZin9_1G15510 and ATZin9_1G42340 and ATZin9_1G59980 and ATZin9_1G70640 and ATZin9_2G15290 and ATZin9_2G30920 and ATZin9_3G30300 and ATZin9_3G46220 and ATZin9_4G28790

390. photosystem II (PSII_h_EXP_404), EC 1.10.3.9
   2 H2O, water [chloroplast] + 4 H+, proton [chloroplast] + 4 Photon [chloroplast] + 2 Plastoquinone-9 [chloroplast] + 0.00585607 prot_G00178 [chloroplast] + 0.00847227 prot_G00239 [chloroplast] + 0.0043989 prot_G00309 [chloroplast] + 0.00851752 prot_G00338 [chloroplast] + 0.00354605 prot_G00453 [chloroplast] + 0.00411388 prot_G00557 [chloroplast] + 0.0105954 prot_G00719 [chloroplast] + 0.00334461 prot_G00950 [chloroplast] + 0.00721216 prot_G01160 [chloroplast] + 0.0230915 prot_G01582 [chloroplast] + 0.0033811 prot_G01628 [chloroplast] + 0.0118793 prot_G01629 [chloroplast] + 0.0170967 prot_G01652 [chloroplast] + 0.0144323 prot_P56761 [chloroplast] + 0.00342562 prot_P56779 [chloroplast] + 0.00150243 prot_P56781 [chloroplast] + 0.0025454 prot_P56782 [chloroplast] + 0.00239724 prot_P56790 [chloroplast] + 0.00163125 prot_P60129 [chloroplast] + 0.00139477 prot_P61839 [chloroplast] + 0.00161446 prot_P62095 [chloroplast] + 0.00152104 prot_P62100 [chloroplast] + 0.00138054 prot_P62109 [chloroplast] + 0.00172321 prot_P62113 [chloroplast] -> O2, oxygen [chloroplast] + 4 H+, proton [thylakoidLumen] + 2 Plastoquinol-9 [chloroplast]
   Genes: ATZin9_CG10440 and ATZin9_CG10870 and ATZin9_CG10930 and ATZin9_CG11140 and AtCg00070 and AtCg00080 and AtCg00220 and AtCg00270 and AtCg00300 and AtCg00550 and AtCg00560 and AtCg00570 and AtCg00580 and AtCg00690 and AtCg00700 and ATZin9_1G15510 and ATZin9_1G42340 and ATZin9_1G59980 and ATZin9_1G70640 and ATZin9_2G15290 and ATZin9_2G30920 and ATZin9_3G30300 and ATZin9_3G46220 and ATZin9_4G28790

391. photosystem II (PSII_h_EXP_405), EC 1.10.3.9
   2 H2O, water [chloroplast] + 4 H+, proton [chloroplast] + 4 Photon [chloroplast] + 2 Plastoquinone-9 [chloroplast] + 0.00585607 prot_G00178 [chloroplast] + 0.00847227 prot_G00239 [chloroplast] + 0.0043989 prot_G00309 [chloroplast] + 0.00851752 prot_G00338 [chloroplast] + 0.00354605 prot_G00453 [chloroplast] + 0.00411388 prot_G00557 [chloroplast] + 0.0105954 prot_G00719 [chloroplast] + 0.00334461 prot_G00950 [chloroplast] + 0.00721216 prot_G01160 [chloroplast] + 0.0230915 prot_G01582 [chloroplast] + 0.0118793 prot_G01629 [chloroplast] + 0.0170967 prot_G01663 [chloroplast] + 0.0033811 prot_G01681 [chloroplast] + 0.0144323 prot_P56761 [chloroplast] + 0.00342562 prot_P56779 [chloroplast] + 0.00150243 prot_P56781 [chloroplast] + 0.0025454 prot_P56782 [chloroplast] + 0.00239724 prot_P56790 [chloroplast] + 0.00163125 prot_P60129 [chloroplast] + 0.00139477 prot_P61839 [chloroplast] + 0.00161446 prot_P62095 [chloroplast] + 0.00152104 prot_P62100 [chloroplast] + 0.00138054 prot_P62109 [chloroplast] + 0.00172321 prot_P62113 [chloroplast] -> O2, oxygen [chloroplast] + 4 H+, proton [thylakoidLumen] + 2 Plastoquinol-9 [chloroplast]
   Genes: ATZin9_CG10440 and ATZin9_CG10860 and ATZin9_CG10940 and ATZin9_CG11140 and AtCg00070 and AtCg00080 and AtCg00220 and AtCg00270 and AtCg00300 and AtCg00550 and AtCg00560 and AtCg00570 and AtCg00580 and AtCg00690 and AtCg00700 and ATZin9_1G15510 and ATZin9_1G42340 and ATZin9_1G59980 and ATZin9_1G70640 and ATZin9_2G15290 and ATZin9_2G30920 and ATZin9_3G30300 and ATZin9_3G46220 and ATZin9_4G28790

392. photosystem II (PSII_h_EXP_406), EC 1.10.3.9
   2 H2O, water [chloroplast] + 4 H+, proton [chloroplast] + 4 Photon [chloroplast] + 2 Plastoquinone-9 [chloroplast] + 0.00585607 prot_G00178 [chloroplast] + 0.00847227 prot_G00239 [chloroplast] + 0.0043989 prot_G00309 [chloroplast] + 0.00851752 prot_G00338 [chloroplast] + 0.00354605 prot_G00453 [chloroplast] + 0.00411388 prot_G00557 [chloroplast] + 0.0105954 prot_G00719 [chloroplast] + 0.00334461 prot_G00950 [chloroplast] + 0.00721216 prot_G01160 [chloroplast] + 0.0230915 prot_G01582 [chloroplast] + 0.0033811 prot_G01628 [chloroplast] + 0.0118793 prot_G01639 [chloroplast] + 0.0170967 prot_G01663 [chloroplast] + 0.0144323 prot_P56761 [chloroplast] + 0.00342562 prot_P56779 [chloroplast] + 0.00150243 prot_P56781 [chloroplast] + 0.0025454 prot_P56782 [chloroplast] + 0.00239724 prot_P56790 [chloroplast] + 0.00163125 prot_P60129 [chloroplast] + 0.00139477 prot_P61839 [chloroplast] + 0.00161446 prot_P62095 [chloroplast] + 0.00152104 prot_P62100 [chloroplast] + 0.00138054 prot_P62109 [chloroplast] + 0.00172321 prot_P62113 [chloroplast] -> O2, oxygen [chloroplast] + 4 H+, proton [thylakoidLumen] + 2 Plastoquinol-9 [chloroplast]
   Genes: ATZin9_CG10440 and ATZin9_CG10860 and ATZin9_CG10870 and ATZin9_CG11200 and AtCg00070 and AtCg00080 and AtCg00220 and AtCg00270 and AtCg00300 and AtCg00550 and AtCg00560 and AtCg00570 and AtCg00580 and AtCg00690 and AtCg00700 and ATZin9_1G15510 and ATZin9_1G42340 and ATZin9_1G59980 and ATZin9_1G70640 and ATZin9_2G15290 and ATZin9_2G30920 and ATZin9_3G30300 and ATZin9_3G46220 and ATZin9_4G28790

393. photosystem II (PSII_h_EXP_407), EC 1.10.3.9
   2 H2O, water [chloroplast] + 4 H+, proton [chloroplast] + 4 Photon [chloroplast] + 2 Plastoquinone-9 [chloroplast] + 0.00585607 prot_G00178 [chloroplast] + 0.00847227 prot_G00239 [chloroplast] + 0.0043989 prot_G00309 [chloroplast] + 0.00851752 prot_G00338 [chloroplast] + 0.00354605 prot_G00453 [chloroplast] + 0.00411388 prot_G00557 [chloroplast] + 0.0105954 prot_G00719 [chloroplast] + 0.00334461 prot_G00950 [chloroplast] + 0.00721216 prot_G01160 [chloroplast] + 0.0230915 prot_G01582 [chloroplast] + 0.0033811 prot_G01624 [chloroplast] + 0.0118793 prot_G01639 [chloroplast] + 0.0170967 prot_G01652 [chloroplast] + 0.0144323 prot_P56761 [chloroplast] + 0.00342562 prot_P56779 [chloroplast] + 0.00150243 prot_P56781 [chloroplast] + 0.0025454 prot_P56782 [chloroplast] + 0.00239724 prot_P56790 [chloroplast] + 0.00163125 prot_P60129 [chloroplast] + 0.00139477 prot_P61839 [chloroplast] + 0.00161446 prot_P62095 [chloroplast] + 0.00152104 prot_P62100 [chloroplast] + 0.00138054 prot_P62109 [chloroplast] + 0.00172321 prot_P62113 [chloroplast] -> O2, oxygen [chloroplast] + 4 H+, proton [thylakoidLumen] + 2 Plastoquinol-9 [chloroplast]
   Genes: ATZin9_CG10440 and ATZin9_CG10800 and ATZin9_CG10930 and ATZin9_CG11200 and AtCg00070 and AtCg00080 and AtCg00220 and AtCg00270 and AtCg00300 and AtCg00550 and AtCg00560 and AtCg00570 and AtCg00580 and AtCg00690 and AtCg00700 and ATZin9_1G15510 and ATZin9_1G42340 and ATZin9_1G59980 and ATZin9_1G70640 and ATZin9_2G15290 and ATZin9_2G30920 and ATZin9_3G30300 and ATZin9_3G46220 and ATZin9_4G28790

394. photosystem II (PSII_h_EXP_408), EC 1.10.3.9
   2 H2O, water [chloroplast] + 4 H+, proton [chloroplast] + 4 Photon [chloroplast] + 2 Plastoquinone-9 [chloroplast] + 0.00585607 prot_G00178 [chloroplast] + 0.00847227 prot_G00239 [chloroplast] + 0.0043989 prot_G00309 [chloroplast] + 0.00851752 prot_G00338 [chloroplast] + 0.00354605 prot_G00453 [chloroplast] + 0.00411388 prot_G00557 [chloroplast] + 0.0105954 prot_G00719 [chloroplast] + 0.00334461 prot_G00950 [chloroplast] + 0.00721216 prot_G01160 [chloroplast] + 0.0230915 prot_G01582 [chloroplast] + 0.0118793 prot_G01639 [chloroplast] + 0.0033811 prot_G01681 [chloroplast] + 0.0170967 prot_G01684 [chloroplast] + 0.0144323 prot_P56761 [chloroplast] + 0.00342562 prot_P56779 [chloroplast] + 0.00150243 prot_P56781 [chloroplast] + 0.0025454 prot_P56782 [chloroplast] + 0.00239724 prot_P56790 [chloroplast] + 0.00163125 prot_P60129 [chloroplast] + 0.00139477 prot_P61839 [chloroplast] + 0.00161446 prot_P62095 [chloroplast] + 0.00152104 prot_P62100 [chloroplast] + 0.00138054 prot_P62109 [chloroplast] + 0.00172321 prot_P62113 [chloroplast] -> O2, oxygen [chloroplast] + 4 H+, proton [thylakoidLumen] + 2 Plastoquinol-9 [chloroplast]
   Genes: ATZin9_CG10440 and ATZin9_CG10790 and ATZin9_CG10940 and ATZin9_CG11200 and AtCg00070 and AtCg00080 and AtCg00220 and AtCg00270 and AtCg00300 and AtCg00550 and AtCg00560 and AtCg00570 and AtCg00580 and AtCg00690 and AtCg00700 and ATZin9_1G15510 and ATZin9_1G42340 and ATZin9_1G59980 and ATZin9_1G70640 and ATZin9_2G15290 and ATZin9_2G30920 and ATZin9_3G30300 and ATZin9_3G46220 and ATZin9_4G28790

395. photosystem II (PSII_h_EXP_409), EC 1.10.3.9
   2 H2O, water [chloroplast] + 4 H+, proton [chloroplast] + 4 Photon [chloroplast] + 2 Plastoquinone-9 [chloroplast] + 0.00585607 prot_G00178 [chloroplast] + 0.00847227 prot_G00239 [chloroplast] + 0.0043989 prot_G00309 [chloroplast] + 0.00851752 prot_G00338 [chloroplast] + 0.00354605 prot_G00453 [chloroplast] + 0.00411388 prot_G00557 [chloroplast] + 0.0105954 prot_G00719 [chloroplast] + 0.00334461 prot_G00950 [chloroplast] + 0.00721216 prot_G01160 [chloroplast] + 0.0230915 prot_G01582 [chloroplast] + 0.0033811 prot_G01628 [chloroplast] + 0.0118793 prot_G01629 [chloroplast] + 0.0170967 prot_G01663 [chloroplast] + 0.0144323 prot_P56761 [chloroplast] + 0.00342562 prot_P56779 [chloroplast] + 0.00150243 prot_P56781 [chloroplast] + 0.0025454 prot_P56782 [chloroplast] + 0.00239724 prot_P56790 [chloroplast] + 0.00163125 prot_P60129 [chloroplast] + 0.00139477 prot_P61839 [chloroplast] + 0.00161446 prot_P62095 [chloroplast] + 0.00152104 prot_P62100 [chloroplast] + 0.00138054 prot_P62109 [chloroplast] + 0.00172321 prot_P62113 [chloroplast] -> O2, oxygen [chloroplast] + 4 H+, proton [thylakoidLumen] + 2 Plastoquinol-9 [chloroplast]
   Genes: ATZin9_CG10440 and ATZin9_CG10860 and ATZin9_CG10870 and ATZin9_CG11140 and AtCg00070 and AtCg00080 and AtCg00220 and AtCg00270 and AtCg00300 and AtCg00550 and AtCg00560 and AtCg00570 and AtCg00580 and AtCg00690 and AtCg00700 and ATZin9_1G15510 and ATZin9_1G42340 and ATZin9_1G59980 and ATZin9_1G70640 and ATZin9_2G15290 and ATZin9_2G30920 and ATZin9_3G30300 and ATZin9_3G46220 and ATZin9_4G28790